Path2Models BMID000000142841: Steroid degradation
Organism: Mycobacterium canettii CIPT 140070010
8 reactions and 11 genes.
The model assigns no subsystems; reactions are grouped by the KEGG pathway of their KEGG reaction, so a group may be only a fragment of its pathway. Arrows are two-way because the pipeline did not curate directions.

- H(+) + 3-Hydroxy-5,9,17-trioxo-4,5:9,10-disecoandrosta-1(10),2-dien-4-oate <=> 3,4-dihydroxy-9,10-secoandrosta-1,3,5(10)-triene-9,17-dione + dioxygen in the intracellular. 3,4-Dihydroxy-9,10-secoandrosta-1,3,5(10)-triene-9,17-dione:oxygen 4,5-oxidoreductase (decyclizing) (EC 1.13.11.25), encoded by BN42_90066. KEGG R04597.
- H(+) + H2O + 3,4-dihydroxy-9,10-secoandrosta-1,3,5(10)-triene-9,17-dione + flavin mononucleotide <=> FMNH2 + dioxygen + 3-hydroxy-9,10-secoandrosta-1,3,5(10)-triene-9,17-dione in the intracellular. 3-hydroxy-9,10-secoandrosta-1,3,5(10)-triene-9,17-dione,FMNH2:oxygen oxidoreductase (EC 1.14.14.12), encoded by BN42_90065 or BN42_90068. KEGG R09819.
- cholesterol + dioxygen <=> hydrogen peroxide + cholest-4-en-3-one in the intracellular. Cholesterol:oxygen oxidoreductase (EC 1.1.3.6), encoded by BN42_50067. KEGG R01459.
- H2O + 3-oxocholest-4-en-26-ol + NAD(+) <=> H(+) + NADH(2-) + dioxygen + cholest-4-en-3-one in the intracellular. cholest-4-en-3-one,NADH:oxygen oxidoreductase (26-hydroxylating) (EC 1.14.13.141), encoded by BN42_90040 or BN42_90009. KEGG R09859.
- H(+) + NADH(2-) + cholest-4-en-3-one <=> cholesterol + NAD(+) in the intracellular. cholesterol:NAD+ 3-oxidoreductase (EC 1.1.1.145, 5.3.3.1), encoded by BN42_20954. KEGG R09920.
- H2O + 9alpha-hydroxyandrosta-1,4-diene-3,17-dione + NAD(+) <=> H(+) + NADH(2-) + androsta-1,4-diene-3,17-dione + dioxygen in the intracellular. androsta-1,4-diene-3,17-dione,NADH:oxygen oxidoreductase (9alpha-hydroxylating) (EC 1.14.13.142), encoded by BN42_90018 or BN42_90069. KEGG R09860.
- androstenedione + an oxidized electron acceptor <=> AH2 + androsta-1,4-diene-3,17-dione in the intracellular. androstenedione:acceptor Delta1-oxidoreductase (EC 1.3.99.4), encoded by BN42_90032. KEGG R09884.
- H2O + 3-Hydroxy-5,9,17-trioxo-4,5:9,10-disecoandrosta-1(10),2-dien-4-oate <=> H(+) + 2-Hydroxy-cis-hex-2,4-dienoate + 9,17-dioxo-1,2,3,4,10,19-hexanorandrostan-5-oate in the intracellular. 4,5:9,10-diseco-3-hydroxy-5,9,17-trioxoandrosta-1(10),2-diene-4-oate hydrolase ( (2Z,4Z)-2-hydroxyhexa-2,4-dienoate-forming) (EC 3.7.1.17), encoded by BN42_90067. KEGG R09883.

Genes: BN42_50067, BN42_90040, BN42_90009, BN42_90065, BN42_90068, BN42_90066, BN42_90067, BN42_20954, BN42_90032, BN42_90018, BN42_90069